iMF721 4 April 2014 (combogenomics/SyntheticMicrobialLoop): Valine, leucine and isoleucine degradation
Organism: an organism or community that the file does not name
22 reactions and 22 genes.
The model file names no subsystems; reactions are grouped by the subsystem or pathway that their identifiers have in BiGG, VMH, KEGG or MetaCyc, so a group may be only a fragment of its pathway.

- 2-Oxoglutarate + L-Isoleucine <-> L-Glutamate + 3MOP in the cytosol. L-Isoleucine:2-oxoglutarate aminotransferase (EC 2.6.1.42), encoded by PSHAa1270.
- 2-Oxoglutarate + L-Leucine <-> L-Glutamate + 4MOP in the cytosol. L-Leucine:2-oxoglutarate aminotransferase (EC 2.6.1.6), encoded by PSHAa1270.
- 2-Oxoglutarate + L-Valine <-> L-Glutamate + 3-Methyl-2-oxobutanoate in the cytosol. L-Valine:2-oxoglutarate aminotransferase (EC 2.6.1.6), encoded by PSHAa1270.
- TPP + H+ + 3-Methyl-2-oxobutanoate -> CO2 + 2-Methyl-1-hydroxypropyl-TPP in the cytosol. rxn07430 (EC 1.2.4.4), encoded by PSHAa1632 and PSHAa1631.
- Lipoamide + 2-Methyl-1-hydroxypropyl-TPP <-> TPP + S-(2-Methylpropionyl)-dihydrolipoamide in the cytosol. rxn07431 (EC 1.2.4.4), encoded by PSHAa1632 and PSHAa1631.
- Lipoamide + 2-Methyl-1-hydroxybutyl-TPP <-> TPP + S-(2-Methylbutanoyl)-dihydrolipoamide-E in the cytosol. rxn07435 (EC 1.2.4.4), encoded by PSHAa1632 and PSHAa1631.
- TPP + H+ + 3MOP -> CO2 + 2-Methyl-1-hydroxybutyl-TPP in the cytosol. rxn07434 (EC 1.2.4.4), encoded by PSHAa1632 and PSHAa1631.
- TPP + H+ + 4MOP -> CO2 + 3-Methyl-1-hydroxybutyl-TPP in the cytosol. rxn07432 (EC 1.2.4.4), encoded by PSHAa1632 and PSHAa1631.
- Lipoamide + 3-Methyl-1-hydroxybutyl-TPP <-> TPP + S-(3-Methylbutanoyl)-dihydrolipoamide-E in the cytosol. rxn07433 (EC 1.2.4.4), encoded by PSHAa1632 and PSHAa1631.
- Dihydrolipoamide + Isovaleryl-CoA <-> CoA + S-(3-Methylbutanoyl)-dihydrolipoamide-E in the cytosol. 3-methylbutanoyl-CoA:enzyme N6-(dihydrolipoyl)lysine (EC 2.3.1.168), encoded by PSHAa1630.
- Dihydrolipoamide + 2-Methylbutyryl-CoA <-> CoA + S-(2-Methylbutanoyl)-dihydrolipoamide-E in the cytosol. (S)-2-methylbutanoyl-CoA:enzyme N6-(dihydrolipoyl)lysine (EC 2.3.1.168), encoded by PSHAa1630.
- Dihydrolipoamide + Isobutyryl-CoA <-> CoA + S-(2-Methylpropionyl)-dihydrolipoamide in the cytosol. 2-methylpropanoyl-CoA:enzyme N6-(dihydrolipoyl)lysine (EC 2.3.1.168), encoded by PSHAa1630.
- H2O + NAD + L-Valine <-> NADH + NH3 + H+ + 3-Methyl-2-oxobutanoate in the cytosol. L-Valine:NAD+ oxidoreductase(deaminating) (EC 1.4.1.9), encoded by PSHAa1167.
- H2O + NAD + L-Leucine <-> NADH + NH3 + H+ + 4MOP in the cytosol. L-leucine:NAD+ oxidoreductase(deaminating) (EC 1.4.1.9), encoded by PSHAa1167.
- H2O + Methacrylyl-CoA <-> (S)-3-Hydroxyisobutyryl-CoA in the cytosol. (S)-3-Hydroxyisobutyryl-CoA hydro-lyase (EC 4.2.1.17), encoded by (PSHAa0717 and PSHAa0903 and PSHAa1458 and PSHAa0905) or (PSHAa0011 and PSHAa0967) or (PSHAa2481).
- H2O + (S)-3-Hydroxyisobutyryl-CoA -> CoA + H+ + 3-Hydroxyisobutyrate in the cytosol. (S)-3-Hydroxyisobutyryl-CoA hydrolase (EC 3.1.2.4), encoded by PSHAa1457.
- HMG-CoA <-> H2O + 3-Methylglutaconyl-CoA in the cytosol. (S)-3-Hydroxy-3-methylglutaryl-CoA hydro-lyase (EC 4.2.1.18), encoded by PSHAa1450.
- ATP + H2CO3 + Dimethylacryloyl-CoA <-> ADP + Phosphate + H+ + 3-Methylglutaconyl-CoA in the cytosol. 3-Methylcrotonoyl-CoA:carbon-dioxide ligase (ADP-forming) (EC 6.4.1.4), encoded by PSHAa1449 and PSHAa1451.
- NAD + 2-methyl-3-hydroxy-butyryl-CoA <-> NADH + H+ + 2-Methylacetoacetyl-CoA in the cytosol. (2S,3S)-3-hydroxy-2-methylbutanoyl-CoA:NAD+ oxidoreductase (EC 1.1.1.35), encoded by PSHAa0011 and PSHAa0967 and PSHAa0399 and PSHAa1458.
- Acetyl-CoA + Propionyl-CoA <-> CoA + 2-Methylacetoacetyl-CoA in the cytosol. Propanoyl-CoA:acetyl-CoA C-acyltransferase (EC 2.3.1.16), encoded by (PSHAa0010) or (PSHAa1454) or (PSHAa0908 and PSHAa2128).
- FAD + Isovaleryl-CoA <-> FADH2 + Dimethylacryloyl-CoA in the cytosol. 3-Methylbutanoyl-CoA:(acceptor) 2,3-oxidoreductase (EC 1.3.99.3), encoded by PSHAa1452.
- 2-methyl-3-hydroxy-butyryl-CoA <-> H2O + Tiglyl-CoA in the cytosol. (2S,3S)-3-Hydroxy-2-methylbutanoyl-CoA hydro-liase (EC 4.2.1.17), encoded by (PSHAa0717 and PSHAa0903 and PSHAa1458 and PSHAa0905) or (PSHAa0011 and PSHAa0967) or (PSHAa2481).